superpathway of chorismate metabolism in Clostridium sp. CAG:508
Subsystem of 1262815.0 (lanl/friendlyNets), a genome-scale metabolic model of Clostridium sp. CAG:508. It holds 3 reactions.
The model file names no subsystems; reactions are grouped by the subsystem or pathway that their identifiers have in BiGG, VMH, KEGG or MetaCyc, so a group may be only a fragment of its pathway.

1. 1,4-dihydroxy-2-naphthoate octaprenyltransferase, EC 2.5.1.74
   1-4-Dihydroxy-2-naphthoate + Farnesylfarnesylgeraniol → 2-Demethylmenaquinol 8 + CO2 + PPi  (cytosol)

2. S-adenosylmethione:2-demthylmenaquinole methyltransferase (menaquinone 8), EC 2.1.1.163
   S-Adenosyl-L-methionine + 2-Demethylmenaquinol 8 → Menaquinol 8 + S-Adenosyl-homocysteine + H+  (cytosol)

3. 5-demethylubiquinone-8 methyltransferase, EC 2.1.1.64
   S-Adenosyl-L-methionine + 2-Octaprenyl-3-methyl-5-hydroxy-6-methoxy-1,4-benzoquinone → Ubiquinol-8 + S-Adenosyl-homocysteine + H+  (cytosol)